Path2Models BMID000000142141: genome-scale metabolic model of Klebsiella pneumoniae subsp. pneumoniae 1084
Generated automatically from KEGG and MetaCyc with the SuBliMinaL Toolbox for the Path2Models project (PMID 24180668). The file also holds 1295 placeholder transport steps without genes, one for each metabolite, which are not listed.

The model has 1397 reactions, 2533 metabolites and 1048 genes. Metabolites by compartment: intracellular 1251, extracellular 1249, biomass 33.
The model assigns no subsystems; reactions are grouped by the KEGG pathway of their KEGG reaction, so a group may be only a fragment of its pathway. Arrows are two-way because the pipeline did not curate directions.

Subsystems (reactions, genes):
- Purine metabolism: 103, 88
- Pyrimidine metabolism: 79, 60
- Arginine and proline metabolism: 57, 52
- Porphyrin and chlorophyll metabolism: 51, 41
- Glycolysis / Gluconeogenesis: 47, 79
- Pyruvate metabolism: 47, 79
- Amino sugar and nucleotide sugar metabolism: 45, 50
- Fatty acid biosynthesis: 43, 18
- Glycine, serine and threonine metabolism: 38, 49
- Cysteine and methionine metabolism: 37, 40
- Starch and sucrose metabolism: 35, 45
- Glyoxylate and dicarboxylate metabolism: 33, 47
- Phenylalanine, tyrosine and tryptophan biosynthesis: 32, 26
- Galactose metabolism: 31, 31
- Ubiquinone and other terpenoid-quinone biosynthesis: 31, 25
- Alanine, aspartate and glutamate metabolism: 31, 31
- Phenylalanine metabolism: 31, 38
- Pentose phosphate pathway: 30, 46
- Fructose and mannose metabolism: 30, 54
- Glycerophospholipid metabolism: 30, 29
- Carbon fixation pathways in prokaryotes: 29, 75
- Fatty acid degradation: 29, 15
- Methane metabolism: 27, 63
- Pentose and glucuronate interconversions: 27, 31
- Citrate cycle (TCA cycle): 26, 46
- Benzoate degradation: 26, 38
- One carbon pool by folate: 26, 19
- Propanoate metabolism: 25, 34
- Aminoacyl-tRNA biosynthesis: 25, 31
- Folate biosynthesis: 25, 18
- Valine, leucine and isoleucine biosynthesis: 24, 20
- Butanoate metabolism: 22, 51
- Tyrosine metabolism: 22, 21
- Reactions with no subsystem: 21, 60
- Carbon fixation in photosynthetic organisms: 20, 33
- Fatty acid elongation: 20, 11
- Lipopolysaccharide biosynthesis: 20, 17
- Valine, leucine and isoleucine degradation: 19, 22
- Glutathione metabolism: 19, 20
- Nitrogen metabolism: 19, 25
- Nicotinate and nicotinamide metabolism: 19, 17
- Xylene degradation: 18, 12
- Biotin metabolism: 18, 15
- Pantothenate and CoA biosynthesis: 17, 24
- Vitamin B6 metabolism: 17, 11
- Ascorbate and aldarate metabolism: 15, 25
- Terpenoid backbone biosynthesis: 15, 13
- Lysine biosynthesis: 15, 18
- Histidine metabolism: 15, 12
- Inositol phosphate metabolism: 14, 16
- Peptidoglycan biosynthesis: 14, 11
- Sulfur metabolism: 13, 13
- Glycerolipid metabolism: 13, 18
- Fluorobenzoate degradation: 13, 8
- Thiamine metabolism: 13, 12
- Riboflavin metabolism: 12, 12
- beta-Alanine metabolism: 11, 12
- Chlorocyclohexane and chlorobenzene degradation: 11, 4
- Selenocompound metabolism: 11, 15
- Biosynthesis of unsaturated fatty acids: 10, 14
- Tryptophan metabolism: 10, 15
- Cyanoamino acid metabolism: 10, 10
- Aminobenzoate degradation: 9, 14
- Phosphonate and phosphinate metabolism: 8, 11
- Lysine degradation: 7, 13
- Taurine and hypotaurine metabolism: 7, 13
- D-Glutamine and D-glutamate metabolism: 7, 9
- C5-Branched dibasic acid metabolism: 7, 15
- Toluene degradation: 7, 6
- Streptomycin biosynthesis: 6, 9
- Lipoic acid metabolism: 6, 3
- Styrene degradation: 5, 4
- Chloroalkane and chloroalkene degradation: 5, 3
- Biosynthesis of siderophore group nonribosomal peptides: 4, 5
- Dioxin degradation: 4, 6
- Tropane, piperidine and pyridine alkaloid biosynthesis: 4, 4
- Caprolactam degradation: 4, 8
- Ether lipid metabolism: 4, 1
- Arachidonic acid metabolism: 4, 5
- Sphingolipid metabolism: 4, 4
- Phenylpropanoid biosynthesis: 4, 3
- Synthesis and degradation of ketone bodies: 3, 6
- Atrazine degradation: 3, 4
- Glucosinolate biosynthesis: 3, 3
- Isoquinoline alkaloid biosynthesis: 3, 4
- Butirosin and neomycin biosynthesis: 3, 4
- Nitrotoluene degradation: 3, 3
- Limonene and pinene degradation: 3, 4
- Geraniol degradation: 2, 3
- Novobiocin biosynthesis: 2, 4
- D-Alanine metabolism: 2, 4
- Polyketide sugar unit biosynthesis: 2, 2
- alpha-Linolenic acid metabolism: 2, 1
- Naphthalene degradation: 2, 2
- Retinol metabolism: 2, 1
- Polycyclic aromatic hydrocarbon degradation: 1, 2
- Benzoxazinoid biosynthesis: 1, 1
- Biosynthesis of vancomycin group antibiotics: 1, 1
- Tetracycline biosynthesis: 1, 4
- Aflatoxin biosynthesis: 1, 4
- Biosynthesis of type II polyketide products: 1, 3
- Linoleic acid metabolism: 1, 1
- Zeatin biosynthesis: 1, 1
- Biosynthesis of ansamycins: 1, 7

Biomass reaction BIOMASS_REACTION: glycine + L-tyrosine zwitterion + L-aspartate(1-) + L-lysinium(1+) + L-threonine zwitterion + L-isoleucine zwitterion + L-leucine zwitterion + L-valine zwitterion + L-argininium(1+) + L-asparagine zwitterion + glutamate(1-) + L-glutamine zwitterion + L-proline + L-histidine zwitterion + L-alanine zwitterion + L-serine + L-cysteine zwitterion + L-methionine zwitterion + L-phenylalanine + L-tryptophan zwitterion + AMP + GMP(3-) + CMP + UMP(2-) + dAMP + dGMP(2-) + dCMP(2-) + dTMP + glycogen + ATP => ADP + phosphate + biomass